# Cardiolipin Biosynthesis CL(15:1(11Z)/15:1(9Z)/16:1(9Z)/18:0) (PW011964)

Organism: Saccharomyces cerevisiae S288C
Source: YMDB

## Reactions of these enzymes among the pathway's metabolites
1. PA(15:1(11Z)/15:1(9Z)) + Hydrogen Ion + Cytidine triphosphate => Pyrophosphate + CDP-DG(15:1(11Z)/15:1(9Z)); enzyme: Phosphatidate cytidylyltransferase (CDS1), Phosphatidate cytidylyltransferase, mitochondrial (TAM41)
2. CDP-DG(15:1(11Z)/15:1(9Z)) + Glycerol 3-phosphate => PGP(15:1(11Z)/15:1(9Z)) + Hydrogen Ion + Cytidine monophosphate; enzyme: CDP-diacylglycerol--glycerol-3-phosphate 3-phosphatidyltransferase (PGS1)
3. PGP(15:1(11Z)/15:1(9Z)) + Water => Phosphate + PG(15:1(11Z)/15:1(9Z)); enzyme: Phosphatidylglycerophosphatase GEP4, mitochondrial (GEP4)
4. PG(15:1(11Z)/15:1(9Z)) + CDP-DG(16:1(9Z)/18:0) => Cytidine monophosphate + Hydrogen Ion + CL(15:1(11Z)/15:1(9Z)/16:1(9Z)/18:0); enzyme: Cardiolipin synthase (CRD1)
5. CL(15:1(11Z)/15:1(9Z)/16:1(9Z)/18:0) => 1-MLCL(0:0/16:0/16:0/16:0); enzyme: Cld1p (N1P9W4)
6. 2-MLCL(16:0/16:0/16:0/0:0) => CL(15:1(11Z)/15:1(9Z)/16:1(9Z)/18:0); enzyme: Taz1p (N1NWI7)

## Proteins
Probable 1-acyl-sn-glycerol-3-phosphate acyltransferase (SLC1, YDL052C, P33333); Glycerol-3-phosphate O-acyltransferase 1 (GPT1, YBL011W, P32784); Glycerol-3-phosphate O-acyltransferase 2 (GPT2, YKR067W, P36148); Lysophospholipid acyltransferase (ALE1, YOR175C, Q08548); CDP-diacylglycerol--glycerol-3-phosphate 3-phosphatidyltransferase (PGS1, YCL004W, P25578); Phosphatidate cytidylyltransferase (CDS1, YBR029C, P38221); Cardiolipin synthase (CRD1, YDL142C, Q07560); Lipase 5 (TGL5, YOR081C, Q12043); Lipase 4 (TGL4, YKR089C, P36165); Phosphatidylglycerophosphatase GEP4, mitochondrial (GEP4, YHR100C, P38812); Taz1p (N1NWI7); Cld1p (N1P9W4); Mitochondrial distribution and morphology protein 35 (MDM35, YKL053C-A, O60200); Mitochondrial distribution and morphology protein 10 (MDM10, YAL010C, P18409); Maintenance of mitochondrial morphology protein 1 (MMM1, YLL006W, P41800); Mitochondrial distribution and morphology protein 34 (MDM34, YGL219C, P53083); Phosphatidate cytidylyltransferase, mitochondrial (TAM41, YGR046W, P53230); Protein UPS1, mitochondrial (UPS1, YLR193C, Q05776); Lysophosphatidic acid:oleoyl-CoA acyltransferase 1 (LOA1, YPR139C, Q06508); Mitochondrial distribution and morphology protein 12 (MDM12, YOL009C, Q92328)

## Metabolites
Coenzyme A; Glycerol 3-phosphate; Pyrophosphate; LPA(16:0/0:0); Cytidine triphosphate; Palmityl-CoA; Dihydroxyacetone phosphate; Cytidine monophosphate; NADPH; NADP; hexadec-2-enoyl-CoA; palmitoyl-CoA; hydron; water; phosphate; PA(16:0/16:1(9Z)); CL(15:1(11Z)/15:1(9Z)/16:1(9Z)/18:0); 1-MLCL(0:0/16:0/16:0/16:0); 2-MLCL(16:0/16:0/16:0/0:0); CDP-DG(15:1(11Z)/15:1(9Z)); CDP-DG(16:1(9Z)/18:0); PA(15:1(11Z)/15:1(9Z)); PGP(15:1(11Z)/15:1(9Z)); PG(15:1(11Z)/15:1(9Z)); Glycerone phosphate